Cardiolipin Biosynthesis CL(18:4(6Z,9Z,12Z,15Z)/16:0/20:4(5Z,8Z,11Z,14Z)/20:2(11Z,14Z)) (SMP0219177)

Organism: Homo sapiens
Category: Metabolite Pathway / Metabolic

Reactions among these elements:
1. Dihydroxyacetone phosphate + NADH => Glycerol 3-phosphate + NAD; catalysed by Glycerol-3-phosphate dehydrogenase [NAD(+)], cytoplasmic (GPD1)
2. Stearidonoyl-CoA + Glycerol 3-phosphate => Coenzyme A + LysoPA(18:4(6Z,9Z,12Z,15Z)/0:0); catalysed by Glycerol-3-phosphate acyltransferase (GPAM)

Proteins:
Glycerol-3-phosphate dehydrogenase [NAD(+)], cytoplasmic (GPD1, P21695); 1-Acyl-sn-glycerol-3-phosphate acyltransferase epsilon (AGPAT5, Q9NUQ2); Phosphatidate cytidylyltransferase 2 (CDS2, O95674); CDP-diacylglycerol--glycerol-3-phosphate 3-phosphatidyltransferase, mitochondrial (PGS1, Q32NB8); Phosphatidylglycerophosphatase and protein-tyrosine phosphatase 1 (PTPMT1, Q8WUK0); Cardiolipin synthase (CRLS1, Q9UJA2); Glycerol-3-phosphate acyltransferase

Genes in the diagram:
GPAM

Metabolites:
CDP-DG(20:4(5Z,8Z,11Z,14Z)/20:2(11Z,14Z)); Coenzyme A; Cytidine monophosphate; Cytidine triphosphate; Dihydroxyacetone phosphate; Glycerol 3-phosphate; Hydrogen Ion; LysoPA(18:4(6Z,9Z,12Z,15Z)/0:0); NAD; NADH; PA(18:4(6Z,9Z,12Z,15Z)/16:0); PG(16:0/16:0); Phosphate; Pyrophosphate; Stearidonoyl-CoA; Water

Description:
Cardiolipin (CL) is an important component of the inner mitochondrial membrane where it constitutes about 20% of the total lipid composition. It is essential for the optimal function of numerous enzymes that are involved in mitochondrial energy metabolism (Wikipedia). Cardiolipin biosynthesis occurs mainly in the mitochondria, but there also exists an alternative synthesis route for CDP-diacylglycerol that takes place in the endoplasmic reticulum. This second route may supplement this pathway. All membrane-localized enzymes are coloured dark green in the image. First, dihydroxyacetone phosphate (or glycerone phosphate) from glycolysis is used by the cytosolic enzyme glycerol-3-phosphate dehydrogenase [NAD(+)] to synthesize sn-glycerol 3-phosphate. Second, the mitochondrial outer membrane enzyme glycerol-3-phosphate acyltransferase esterifies an acyl-group to the sn-1 position of sn-glycerol 3-phosphate to form 1-acyl-sn-glycerol 3-phosphate (lysophosphatidic acid or LPA). Third, the enzyme 1-acyl-sn-glycerol-3-phosphate acyltransferase converts LPA into phosphatidic acid (PA or 1,2-diacyl-sn-glycerol 3-phosphate) by esterifying an acyl-group to the sn-2 position of the glycerol backbone. PA is then transferred to the inner mitochondrial membrane to continue cardiolipin synthesis. Fourth, magnesium-dependent phosphatidate cytidylyltransferase catalyzes the conversion of PA into CDP-diacylglycerol. Fifth, CDP-diacylglycerol--glycerol-3-phosphate 3-phosphatidyltransferase synthesizes phosphatidylglycerophosphate (PGP). Sixth, phosphatidylglycerophosphatase and protein-tyrosine phosphatase dephosphorylates PGP to form phosphatidylglycerol (PG). Last, cardiolipin synthase catalyzes the synthesis of cardiolipin by transferring a phosphatidyl group from a second CDP-diacylglycerol to PG. It requires a divalent metal cation cofactor.

References:
PMID 16678169, PMID 21173190, PMID 22409430, PMID 16460752, PMID 24549054, PMID 7772607, PMID 14702039, PMID 17974005